Gut microbiome atlas model msp_0065: Transport
Organism: [Ruminococcus] sp. CAG:17 / Blautia sp. 2789STDY5608880 (metagenomic species pangenome msp_0065)
166 reactions.
The model file names no subsystems; reactions are grouped by the subsystem or pathway that their identifiers have in BiGG, VMH, KEGG or MetaCyc, so a group may be only a fragment of its pathway.

1. t_Cl
   Cl- [boundary] ⇌ Cl- [cytosol]

2. t_Sulfate
   Sulfate [boundary] ⇌ Sulfate [cytosol]

3. t_Cu2+
   Cu2+ [boundary] ⇌ Cu2+ [cytosol]

4. t_Mg
   Mg [boundary] ⇌ Mg [cytosol]

5. t_Ca2+
   Ca2+ [boundary] ⇌ Ca2+ [cytosol]

6. t_NH3
   NH3 [boundary] ⇌ NH3 [cytosol]

7. t_H2O
   H2O [boundary] ⇌ H2O [cytosol]

8. t_Biomass
   Biomass [boundary] ⇌ Biomass [cytosol]

9. t_Butyrate
   Butyrate [boundary] ⇌ Butyrate [cytosol]

10. t_D-Lactate
   D-Lactate [boundary] ⇌ D-Lactate [cytosol]

11. t_Ethanol
   Ethanol [boundary] ⇌ Ethanol [cytosol]

12. t_Formate
   Formate [boundary] ⇌ Formate [cytosol]

13. t_H2
   H2 [boundary] ⇌ H2 [cytosol]

14. t_L-Lactate
   L-Lactate [boundary] ⇌ L-Lactate [cytosol]

15. t_Nitrite
   Nitrite [boundary] ⇌ Nitrite [cytosol]

16. t_Phosphate
   Phosphate [boundary] ⇌ Phosphate [cytosol]

17. t_Propionate
   Propionate [boundary] ⇌ Propionate [cytosol]

18. t_O2
   O2 [boundary] ⇌ O2 [cytosol]

19. t_D-Glucose
   D-Glucose [boundary] ⇌ D-Glucose [cytosol]

20. t_CO2
   CO2 [boundary] ⇌ CO2 [cytosol]

21. t_Acetate
   Acetate [boundary] ⇌ Acetate [cytosol]

22. t_Succinate
   Succinate [boundary] ⇌ Succinate [cytosol]

23. t_H2S
   H2S [boundary] ⇌ H2S [cytosol]

24. t_Fe2
   Fe2+ [boundary] ⇌ Fe2+ [cytosol]

25. t_fe3
   fe3 [boundary] ⇌ fe3 [cytosol]

26. t_Acetaldehyde
   Acetaldehyde [boundary] ⇌ Acetaldehyde [cytosol]

27. t_Adenosine
   Adenosine [boundary] ⇌ Adenosine [cytosol]

28. t_Allantoin
   Allantoin [boundary] ⇌ Allantoin [cytosol]

29. t_AMP
   AMP [boundary] ⇌ AMP [cytosol]

30. t_Amylotriose
   Amylotriose [boundary] ⇌ Amylotriose [cytosol]

31. t_BIOT
   BIOT [boundary] ⇌ BIOT [cytosol]

32. t_Choline
   Choline [boundary] ⇌ Choline [cytosol]

33. t_Cytidine
   Cytidine [boundary] ⇌ Cytidine [cytosol]

34. t_Cytosine
   Cytosine [boundary] ⇌ Cytosine [cytosol]

35. t_DAlanine
   D-Alanine [boundary] ⇌ D-Alanine [cytosol]

36. t_Deoxyadenosine
   Deoxyadenosine [boundary] ⇌ Deoxyadenosine [cytosol]

37. t_Deoxycytidine
   Deoxycytidine [boundary] ⇌ Deoxycytidine [cytosol]

38. t_Deoxyguanosine
   Deoxyguanosine [boundary] ⇌ Deoxyguanosine [cytosol]

39. t_Deoxyinosine
   Deoxyinosine [boundary] ⇌ Deoxyinosine [cytosol]

40. t_Deoxyuridine
   Deoxyuridine [boundary] ⇌ Deoxyuridine [cytosol]

41. t_DRibose
   D-Ribose [boundary] ⇌ D-Ribose [cytosol]

42. t_DSerine
   D-Serine [boundary] ⇌ D-Serine [cytosol]

43. t_Glycerol
   Glycerol [boundary] ⇌ Glycerol [cytosol]

44. t_GSH
   GSH [boundary] ⇌ GSH [cytosol]

45. t_Guanine
   Guanine [boundary] ⇌ Guanine [cytosol]

46. t_H2S2O3
   H2S2O3 [boundary] ⇌ H2S2O3 [cytosol]

47. t_Heme
   Heme [boundary] ⇌ Heme [cytosol]

48. t_Homocysteine
   Homocysteine [boundary] ⇌ Homocysteine [cytosol]

49. t_HYXN
   HYXN [boundary] ⇌ HYXN [cytosol]

50. t_Inosine
   Inosine [boundary] ⇌ Inosine [cytosol]

51. t_LACT
   LACT [boundary] ⇌ LACT [cytosol]

52. t_LAlanine
   L-Alanine [boundary] ⇌ L-Alanine [cytosol]

53. t_LArabinose
   L-Arabinose [boundary] ⇌ L-Arabinose [cytosol]

54. t_LArginine
   L-Arginine [boundary] ⇌ L-Arginine [cytosol]

55. t_LAsparagine
   L-Asparagine [boundary] ⇌ L-Asparagine [cytosol]

56. t_LAspartate
   L-Aspartate [boundary] ⇌ L-Aspartate [cytosol]

57. t_LCysteine
   L-Cysteine [boundary] ⇌ L-Cysteine [cytosol]

58. t_LGlutamate
   L-Glutamate [boundary] ⇌ L-Glutamate [cytosol]

59. t_LGlutamine
   L-Glutamine [boundary] ⇌ L-Glutamine [cytosol]

60. t_LHistidine
   L-Histidine [boundary] ⇌ L-Histidine [cytosol]

61. t_LInositol
   L-Inositol [boundary] ⇌ L-Inositol [cytosol]

62. t_LIsoleucine
   L-Isoleucine [boundary] ⇌ L-Isoleucine [cytosol]

63. t_LLeucine
   L-Leucine [boundary] ⇌ L-Leucine [cytosol]

64. t_LLysine
   L-Lysine [boundary] ⇌ L-Lysine [cytosol]

65. t_LMethionine
   L-Methionine [boundary] ⇌ L-Methionine [cytosol]

66. t_LPhenylalanine
   L-Phenylalanine [boundary] ⇌ L-Phenylalanine [cytosol]

67. t_LThreonine
   L-Threonine [boundary] ⇌ L-Threonine [cytosol]

68. t_LTryptophan
   L-Tryptophan [boundary] ⇌ L-Tryptophan [cytosol]

69. t_LTyrosine
   L-Tyrosine [boundary] ⇌ L-Tyrosine [cytosol]

70. t_LValine
   L-Valine [boundary] ⇌ L-Valine [cytosol]

71. t_Maltose
   Maltose [boundary] ⇌ Maltose [cytosol]

72. t_Niacin
   Niacin [boundary] ⇌ Niacin [cytosol]

73. t_Ornithine
   Ornithine [boundary] ⇌ Ornithine [cytosol]

74. t_PPi
   PPi [boundary] ⇌ PPi [cytosol]

75. t_Pyridoxol
   Pyridoxol [boundary] ⇌ Pyridoxol [cytosol]

76. t_XAN
   XAN [boundary] ⇌ XAN [cytosol]

77. t_1,3Propanediol
   1,3-Propanediol [boundary] ⇌ 1,3-Propanediol [cytosol]

78. t_5Deoxyadenosine
   5'-Deoxyadenosine [boundary] ⇌ 5'-Deoxyadenosine [cytosol]

79. t_Acetoacetate
   Acetoacetate [boundary] ⇌ Acetoacetate [cytosol]

80. t_BET
   BET [boundary] ⇌ BET [cytosol]

81. t_Calomide
   Calomide [boundary] ⇌ Calomide [cytosol]

82. t_Carnosine
   Carnosine [boundary] ⇌ Carnosine [cytosol]

83. t_Cbl
   Cbl [boundary] ⇌ Cbl [cytosol]

84. t_Citrate
   Citrate [boundary] ⇌ Citrate [cytosol]

85. t_CysGly
   Cys-Gly [boundary] ⇌ Cys-Gly [cytosol]

86. t_Dulcose
   Dulcose [boundary] ⇌ Dulcose [cytosol]

87. t_Glycine
   Glycine [boundary] ⇌ Glycine [cytosol]

88. t_Glycolaldehyde
   Glycolaldehyde [boundary] ⇌ Glycolaldehyde [cytosol]

89. t_LProline
   L-Proline [boundary] ⇌ L-Proline [cytosol]

90. t_Maltohexaose
   Maltohexaose [boundary] ⇌ Maltohexaose [cytosol]

91. t_Methanol
   Methanol [boundary] ⇌ Methanol [cytosol]

92. t_NAcetylDglucosamine
   N-Acetyl-D-glucosamine [boundary] ⇌ N-Acetyl-D-glucosamine [cytosol]

93. t_PM
   PM [boundary] ⇌ PM [cytosol]

94. t_Putrescine
   Putrescine [boundary] ⇌ Putrescine [cytosol]

95. t_Pyridoxal
   Pyridoxal [boundary] ⇌ Pyridoxal [cytosol]

96. t_Riboflavin
   Riboflavin [boundary] ⇌ Riboflavin [cytosol]

97. t_Sorbitol
   Sorbitol [boundary] ⇌ Sorbitol [cytosol]

98. t_Spermidine
   Spermidine [boundary] ⇌ Spermidine [cytosol]

99. t_Sucrose
   Sucrose [boundary] ⇌ Sucrose [cytosol]

100. t_Taurine
   Taurine [boundary] ⇌ Taurine [cytosol]

101. t_Thiamin
   Thiamin [boundary] ⇌ Thiamin [cytosol]

102. t_Thymidine
   Thymidine [boundary] ⇌ Thymidine [cytosol]

103. t_Thyminose
   Thyminose [boundary] ⇌ Thyminose [cytosol]

104. t_TRHL
   TRHL [boundary] ⇌ TRHL [cytosol]

105. t_Uracil
   Uracil [boundary] ⇌ Uracil [cytosol]

106. t_Uridine
   Uridine [boundary] ⇌ Uridine [cytosol]

107. t_Mn2+
   Mn2+ [boundary] ⇌ Mn2+ [cytosol]

108. t_Formaldehyde
   Formaldehyde [boundary] ⇌ Formaldehyde [cytosol]

109. t_Fumarate
   Fumarate [boundary] ⇌ Fumarate [cytosol]

110. t_Oxidized glutathione
   Oxidized glutathione [boundary] ⇌ Oxidized glutathione [cytosol]

111. t_Adenine
   Adenine [boundary] ⇌ Adenine [cytosol]

112. t_Nicotinamide
   Nicotinamide [boundary] ⇌ Nicotinamide [cytosol]

113. t_4-Hydroxybenzoate
   4-Hydroxybenzoate [boundary] ⇌ 4-Hydroxybenzoate [cytosol]

114. t_Co2+
   Co2+ [boundary] ⇌ Co2+ [cytosol]

115. t_D-Arabinose
   D-Arabinose [boundary] ⇌ D-Arabinose [cytosol]

116. t_D-Glutamate
   D-Glutamate [boundary] ⇌ D-Glutamate [cytosol]

117. t_Chorismate
   Chorismate [boundary] ⇌ Chorismate [cytosol]

118. t_Folate
   Folate [boundary] ⇌ Folate [cytosol]

119. t_Siroheme
   Siroheme [boundary] ⇌ Siroheme [cytosol]

120. t_Selenate
   Selenate [boundary] ⇌ Selenate [cytosol]

121. t_Menaquinone 7
   Menaquinone 7 [boundary] ⇌ Menaquinone 7 [cytosol]

122. NADH dehydrogenase (menaquinone-7 & 4 protons), EC 1.6.5.3
   NADH [cytosol] + 5 H+ [cytosol] + Menaquinone 7 [cytosol] → NAD [cytosol] + mql7 [cytosol] + 4 H+ [extracellularC]

123. NADH dehydrogenase (Menaquinone 7 & 2 protons)
   NADH [cytosol] + 3 H+ [cytosol] + Menaquinone 7 [cytosol] → NAD [cytosol] + mql7 [cytosol] + 2 H+ [extracellularC]

124. t_2-Demethylmenaquinone 8
   2-Demethylmenaquinone 8 [boundary] ⇌ 2-Demethylmenaquinone 8 [cytosol]

125. NADH dehydrogenase (demethylmenaquinone-8 & 3 protons) (periplasm), EC 1.6.5.3
   NADH [cytosol] + 2-Demethylmenaquinone 8 [cytosol] + H+ [extracellularC] → NAD [cytosol] + 2-Demethylmenaquinol 8 [cytosol]

126. NADH dehydrogenase (demethylmenaquinone-8 & 2.8 protons), EC 1.6.5.3
   NADH [cytosol] + 3.8 H+ [cytosol] + 2-Demethylmenaquinone 8 [cytosol] → NAD [cytosol] + 2-Demethylmenaquinol 8 [cytosol] + 2.8 H+ [extracellularC]

127. t_Menaquinone 8
   Menaquinone 8 [boundary] ⇌ Menaquinone 8 [cytosol]

128. NADH dehydrogenase (menaquinone-8 & 3 protons) (periplasm), EC 1.6.5.3
   NADH [cytosol] + 4 H+ [cytosol] + Menaquinone 8 [cytosol] → NAD [cytosol] + Menaquinol 8 [cytosol] + 3 H+ [extracellularC]

129. NADH dehydrogenase (menaquinone-8 & 2 protons), EC 1.6.5.3
   NADH [cytosol] + 3 H+ [cytosol] + Menaquinone 8 [cytosol] → NAD [cytosol] + Menaquinol 8 [cytosol] + 2 H+ [extracellularC]

130. t_Ubiquinone-8
   Ubiquinone-8 [boundary] ⇌ Ubiquinone-8 [cytosol]

131. t_2-Oxobutyrate
   2-Oxobutyrate [boundary] ⇌ 2-Oxobutyrate [cytosol]

132. t_3MOP
   3MOP [boundary] ⇌ 3MOP [cytosol]

133. t_ABEE
   ABEE [boundary] ⇌ ABEE [cytosol]

134. t_Glycerol-3-phosphate
   Glycerol-3-phosphate [boundary] ⇌ Glycerol-3-phosphate [cytosol]

135. t_H+
   H+ [boundary] ⇌ H+ [cytosol]

136. t_indol
   indol [boundary] ⇌ indol [cytosol]

137. t_Nicotinamide ribonucleotide
   Nicotinamide ribonucleotide [boundary] ⇌ Nicotinamide ribonucleotide [cytosol]

138. t_PAN
   PAN [boundary] ⇌ PAN [cytosol]

139. t_Pyridoxal phosphate
   Pyridoxal phosphate [boundary] ⇌ Pyridoxal phosphate [cytosol]

140. t_Zn2+
   Zn2+ [boundary] ⇌ Zn2+ [cytosol]

141. t_1,2-Diacyl-sn-glycerol dioctadecanoyl
   1,2-Diacyl-sn-glycerol dioctadecanoyl [boundary] ⇌ 1,2-Diacyl-sn-glycerol dioctadecanoyl [cytosol]

142. t_meso-2,6-Diaminopimelate
   meso-2,6-Diaminopimelate [boundary] ⇌ meso-2,6-Diaminopimelate [cytosol]

143. t_L-Serine
   L-Serine [boundary] ⇌ L-Serine [cytosol]

144. t_D-Fructose
   D-Fructose [boundary] ⇌ D-Fructose [cytosol]

145. t_D-Mannose
   D-Mannose [boundary] ⇌ D-Mannose [cytosol]

146. t_Oxalate
   Oxalate [boundary] ⇌ Oxalate [cytosol]

147. t_L-Rhamnose
   L-Rhamnose [boundary] ⇌ L-Rhamnose [cytosol]

148. t_beta D-Galactose
   beta D-Galactose [boundary] ⇌ beta D-Galactose [cytosol]

149. t_L-Fucose
   L-Fucose [boundary] ⇌ L-Fucose [cytosol]

150. t_Arabinan
   Arabinan [boundary] ⇌ Arabinan [cytosol]

151. t_Starch
   Starch [boundary] ⇌ Starch [cytosol]

152. t_octanoate
   octanoate [boundary] ⇌ octanoate [cytosol]

153. t_Melibiose
   Melibiose [boundary] ⇌ Melibiose [cytosol]

154. t_Linolenate
   Linolenate [boundary] ⇌ Linolenate [cytosol]

155. t_Amylose
   Amylose [boundary] ⇌ Amylose [cytosol]

156. t_Linoleate
   Linoleate [boundary] ⇌ Linoleate [cytosol]

157. t_Raffinose_Melitose
   Melitose [boundary] ⇌ Melitose [cytosol]

158. t_Isovaleric_acid
   Isovaleric acid [boundary] ⇌ Isovaleric acid [cytosol]

159. t_H2O2
   H2O2 [boundary] ⇌ H2O2 [cytosol]

160. NADH dehydrogenase (ubiquinone-8 & 3 protons) (periplasm), EC 1.6.5.3
   NADH [cytosol] + 4 H+ [cytosol] + Ubiquinone-8 [cytosol] → NAD [cytosol] + Ubiquinol-8 [cytosol] + 3 H+ [extracellularC]

161. NADH:ubiquinone oxidoreductase, EC 1.6.5.3, 1.6.99.3
   QH2 [cytosol] → Q [cytosol] + 2 H+ [extracellularC]

162. NADH dehydrogenase (ubiquinone-8 & 4 protons), EC 1.6.5.3
   NADH [cytosol] + 5 H+ [cytosol] + Ubiquinone-8 [cytosol] → NAD [cytosol] + Ubiquinol-8 [cytosol] + 4 H+ [extracellularC]

163. NADH dehydrogenase (methylmenaquinone-7 & 4 protons), EC 1.6.5.3
   NADH [cytosol] + 5 H+ [cytosol] + methylmenaquinone 7 [cytosol] → NAD [cytosol] + methymenaquinol 7 [cytosol] + 4 H+ [extracellularC]

164. NADH dehydrogenase (ubiquinone-8 & 3.5 protons), EC 1.6.5.3
   NADH [cytosol] + 4.5 H+ [cytosol] + Ubiquinone-8 [cytosol] → NAD [cytosol] + Ubiquinol-8 [cytosol] + 3.5 H+ [extracellularC]

165. t_Sulfite
   Sulfite [boundary] ⇌ Sulfite [cytosol]

166. t_Nitrogen
   N2 [boundary] ⇌ N2 [cytosol]